D-Glutamine and D-Glutamate Metabolism (PW393708)

Organism: Yersinia kristensenii ATCC 33638
Category: Metabolic
Propagated by homology from PW000769

Summary
L-Glutamine is transported into the cytoplasm through a glutamine ABC transporter. Once inside, L-glutamine is metabolized with glutaminase to produce an L-glutamic acid. This process can be reversed through a glutamine synthetase resulting in L-glutamine. L-glutamic acid can also be transported into the cytoplasm through various methods: a glutamate/aspartate:H+ symporter GltP, a glutamate:sodium symporter, or a glutamate/aspartate ABC transporter. L-Glutamic acid can proceed to L-glutamate metabolism or it can undergo a reversible reaction through a glutamate racemase resulting in D-glutamic acid. This compound can also be obtained from D-glutamine interacting with a glutaminase. D-Glutamic acid reacts with UDP-N-acetylmuramoyl-L-alanine through an ATP-driven UDP-N-acetylmuramoylalanine-D-glutamate ligase resulting in a UDP-N-acetylmuramoyl-L-alanyl-D-glutamate which is then integrated into peptidoglycan biosynthesis. UDP-N-acetylmuramoyl-L-alanine comes from the amino sugar and nucleotide sugar metabolism product, UDP-N-acetylmuraminate which reacts with L-alanine through an ATP-driven UDP-N-acetylmuramate-L-alanine ligase.